Amino Acid Metabolism in Rothia mucilaginosa DY 18
Subsystem of EMBL GEMs Rothia mucilaginosa DY 18, a genome-scale metabolic model of Rothia mucilaginosa DY 18. It holds 3 reactions and 3 genes.
The model file names no subsystems; reactions are grouped by the subsystem or pathway that their identifiers have in BiGG, VMH, KEGG or MetaCyc, so a group may be only a fragment of its pathway.

1. Pyridoxal-5-phosphate synthase (PLPS)
   Glyceraldehyde 3-phosphate + L-Glutamine + Alpha-D-Ribose 5-phosphate -> L-Glutamate + H+ + 3 H2O + Phosphate + Pyridoxal 5'-phosphate  (cytosol)
   Genes: WP_005507298.1 and WP_044150855.1

2. Ornithine transacetylase (ORNTAC), EC 2.3.1.35
   N2-Acetyl-L-ornithine + L-Glutamate <-> N-Acetyl-L-glutamate + Ornithine  (cytosol)

3. PUTA3, EC 1.2.1.88
   L-Glutamate 5-semialdehyde + H2O + NAD+ -> L-Glutamate + 2 H+ + NADH  (cytosol)
   Genes: WP_012903835.1

Genes: WP_005507298.1, WP_044150855.1, WP_012903835.1